Metabolic pathways - Cohnella sp. LGH (part 1 of 4)
KEGG pathway cohl01100
Organism: Cohnella sp. LGH (Prokaryotes > Bacteria > Bacilli > Cohnella)
The steps and any description are KEGG's general ones. This genome's genes are matched to them by orthology.
Only part of this genome's gene assignments is listed here.
Class: Pathway map

## Fatty acid biosynthesis, elongation (module M00083, complete in this genome)
Step 1: Acetyl-[acyl-carrier protein] + Malonyl-[acyl-carrier protein] <=> Acetoacetyl-[acp]. Acetyl-[acyl-carrier protein] + Malonyl-[acyl-carrier protein] <=> Acetoacetyl-[acp] + CO2 + Acyl-carrier protein (R04355, EC 2.3.1.179). Catalysed by 3-oxoacyl-[acyl-carrier-protein] synthase II: fabF (J4772_13900), fabF (J4772_14845), fabF (J4772_16865).
Step 2: Acetoacetyl-[acp] <=> (3R)-3-Hydroxybutanoyl-[acyl-carrier protein]. (3R)-3-Hydroxybutanoyl-[acyl-carrier protein] + NADP+ <=> Acetoacetyl-[acp] + NADPH + H+ (R04533, EC 1.1.1.100). Catalysed by 3-oxoacyl-[acyl-carrier protein] reductase: J4772_15870, J4772_30615.
Step 3: (3R)-3-Hydroxybutanoyl-[acyl-carrier protein] <=> But-2-enoyl-[acyl-carrier protein]. (3R)-3-Hydroxybutanoyl-[acyl-carrier protein] <=> But-2-enoyl-[acyl-carrier protein] + H2O (R04428, EC 4.2.1.59). Catalysed by 3-hydroxyacyl-[acyl-carrier-protein] dehydratase: fabZ (J4772_33560).
Step 4: But-2-enoyl-[acyl-carrier protein] <=> Butyryl-[acp]. Butyryl-[acp] + NAD+ <=> But-2-enoyl-[acyl-carrier protein] + NADH + H+ (R04429, EC 1.3.1.9). Catalysed by enoyl-[acyl-carrier protein] reductase I: fabI (J4772_27365). Alternatively: Butyryl-[acp] + NADP+ <=> But-2-enoyl-[acyl-carrier protein] + NADPH + H+ (R04430, EC 1.3.1.10). Catalysed by enoyl-[acyl-carrier protein] reductase I: fabI.
Step 5: Butyryl-[acp] + Malonyl-[acyl-carrier protein] <=> 3-Oxohexanoyl-[acp]. Butyryl-[acp] + Malonyl-[acyl-carrier protein] <=> 3-Oxohexanoyl-[acp] + CO2 + Acyl-carrier protein (R04952, EC 2.3.1.179). Catalysed by 3-oxoacyl-[acyl-carrier-protein] synthase II: fabF.
Step 6: 3-Oxohexanoyl-[acp] <=> (3R)-3-Hydroxyhexanoyl-[acyl-carrier protein]. (3R)-3-Hydroxyhexanoyl-[acyl-carrier protein] + NADP+ <=> 3-Oxohexanoyl-[acp] + NADPH + H+ (R04953, EC 1.1.1.100). Catalysed by 3-oxoacyl-[acyl-carrier protein] reductase: J4772_15870, J4772_30615.
Step 7: (3R)-3-Hydroxyhexanoyl-[acyl-carrier protein] <=> trans-Hex-2-enoyl-[acp]. (3R)-3-Hydroxyhexanoyl-[acyl-carrier protein] <=> trans-Hex-2-enoyl-[acp] + H2O (R04954, EC 4.2.1.59). Catalysed by 3-hydroxyacyl-[acyl-carrier-protein] dehydratase: fabZ.
Step 8: trans-Hex-2-enoyl-[acp] <=> Hexanoyl-[acp]. Hexanoyl-[acp] + NAD+ <=> trans-Hex-2-enoyl-[acp] + NADH + H+ (R04955, EC 1.3.1.9). Catalysed by enoyl-[acyl-carrier protein] reductase I: fabI. Alternatively: Hexanoyl-[acp] + NADP+ <=> trans-Hex-2-enoyl-[acp] + NADPH + H+ (R04956, EC 1.3.1.10). Catalysed by enoyl-[acyl-carrier protein] reductase I: fabI.
Step 9: Hexanoyl-[acp] + Malonyl-[acyl-carrier protein] <=> 3-Oxooctanoyl-[acp]. Hexanoyl-[acp] + Malonyl-[acyl-carrier protein] <=> 3-Oxooctanoyl-[acp] + CO2 + Acyl-carrier protein (R04957, EC 2.3.1.179). Catalysed by 3-oxoacyl-[acyl-carrier-protein] synthase II: fabF.
Step 10: 3-Oxooctanoyl-[acp] <=> (3R)-3-Hydroxyoctanoyl-[acyl-carrier protein]. (3R)-3-Hydroxyoctanoyl-[acyl-carrier protein] + NADP+ <=> 3-Oxooctanoyl-[acp] + NADPH + H+ (R04536, EC 1.1.1.100). Catalysed by 3-oxoacyl-[acyl-carrier protein] reductase: J4772_15870, J4772_30615.
Step 11: (3R)-3-Hydroxyoctanoyl-[acyl-carrier protein] <=> trans-Oct-2-enoyl-[acp]. (3R)-3-Hydroxyoctanoyl-[acyl-carrier protein] <=> trans-Oct-2-enoyl-[acp] + H2O (R04537, EC 4.2.1.59). Catalysed by 3-hydroxyacyl-[acyl-carrier-protein] dehydratase: fabZ.
Step 12: trans-Oct-2-enoyl-[acp] <=> Octanoyl-[acp]. Octanoyl-[acp] + NAD+ <=> trans-Oct-2-enoyl-[acp] + NADH + H+ (R04958, EC 1.3.1.9). Catalysed by enoyl-[acyl-carrier protein] reductase I: fabI. Alternatively: Octanoyl-[acp] + NADP+ <=> trans-Oct-2-enoyl-[acp] + NADPH + H+ (R04959, EC 1.3.1.10). Catalysed by enoyl-[acyl-carrier protein] reductase I: fabI.
Step 13: Octanoyl-[acp] + Malonyl-[acyl-carrier protein] <=> 3-Oxodecanoyl-[acp]. Octanoyl-[acp] + Malonyl-[acyl-carrier protein] <=> 3-Oxodecanoyl-[acp] + CO2 + Acyl-carrier protein (R04960, EC 2.3.1.179). Catalysed by 3-oxoacyl-[acyl-carrier-protein] synthase II: fabF.
Step 14: 3-Oxodecanoyl-[acp] <=> (3R)-3-Hydroxydecanoyl-[acyl-carrier protein]. (3R)-3-Hydroxydecanoyl-[acyl-carrier protein] + NADP+ <=> 3-Oxodecanoyl-[acp] + NADPH (R04534, EC 1.1.1.100). Catalysed by 3-oxoacyl-[acyl-carrier protein] reductase: J4772_15870, J4772_30615.
Step 15: (3R)-3-Hydroxydecanoyl-[acyl-carrier protein] <=> trans-Dec-2-enoyl-[acp]. (3R)-3-Hydroxydecanoyl-[acyl-carrier protein] <=> trans-Dec-2-enoyl-[acp] + H2O (R04535, EC 4.2.1.59). Catalysed by 3-hydroxyacyl-[acyl-carrier-protein] dehydratase: fabZ.
Step 16: trans-Dec-2-enoyl-[acp] <=> Decanoyl-[acp]. Decanoyl-[acp] + NAD+ <=> trans-Dec-2-enoyl-[acp] + NADH + H+ (R04961, EC 1.3.1.9). Catalysed by enoyl-[acyl-carrier protein] reductase I: fabI. Alternatively: Decanoyl-[acp] + NADP+ <=> trans-Dec-2-enoyl-[acp] + NADPH + H+ (R04962, EC 1.3.1.10). Catalysed by enoyl-[acyl-carrier protein] reductase I: fabI.
Step 17: Decanoyl-[acp] + Malonyl-[acyl-carrier protein] <=> 3-Oxododecanoyl-[acp]. Decanoyl-[acp] + Malonyl-[acyl-carrier protein] <=> 3-Oxododecanoyl-[acp] + CO2 + Acyl-carrier protein (R04963, EC 2.3.1.179). Catalysed by 3-oxoacyl-[acyl-carrier-protein] synthase II: fabF.
Step 18: 3-Oxododecanoyl-[acp] <=> (3R)-3-Hydroxydodecanoyl-[acyl-carrier protein]. (3R)-3-Hydroxydodecanoyl-[acyl-carrier protein] + NADP+ <=> 3-Oxododecanoyl-[acp] + NADPH + H+ (R04964, EC 1.1.1.100). Catalysed by 3-oxoacyl-[acyl-carrier protein] reductase: J4772_15870, J4772_30615.
Step 19: (3R)-3-Hydroxydodecanoyl-[acyl-carrier protein] <=> trans-Dodec-2-enoyl-[acp]. (3R)-3-Hydroxydodecanoyl-[acyl-carrier protein] <=> trans-Dodec-2-enoyl-[acp] + H2O (R04965, EC 4.2.1.59). Catalysed by 3-hydroxyacyl-[acyl-carrier-protein] dehydratase: fabZ.
Step 20: trans-Dodec-2-enoyl-[acp] <=> Dodecanoyl-[acyl-carrier protein]. Dodecanoyl-[acyl-carrier protein] + NAD+ <=> trans-Dodec-2-enoyl-[acp] + NADH + H+ (R04724, EC 1.3.1.9). Catalysed by enoyl-[acyl-carrier protein] reductase I: fabI. Alternatively: Dodecanoyl-[acyl-carrier protein] + NADP+ <=> trans-Dodec-2-enoyl-[acp] + NADPH + H+ (R04725, EC 1.3.1.10). Catalysed by enoyl-[acyl-carrier protein] reductase I: fabI.
Step 21: Dodecanoyl-[acyl-carrier protein] + Malonyl-[acyl-carrier protein] <=> 3-Oxotetradecanoyl-[acp]. Dodecanoyl-[acyl-carrier protein] + Malonyl-[acyl-carrier protein] <=> 3-Oxotetradecanoyl-[acp] + CO2 + Acyl-carrier protein (R04726, EC 2.3.1.179). Catalysed by 3-oxoacyl-[acyl-carrier-protein] synthase II: fabF.
Step 22: 3-Oxotetradecanoyl-[acp] <=> (3R)-3-Hydroxytetradecanoyl-[acyl-carrier protein]. (3R)-3-Hydroxytetradecanoyl-[acyl-carrier protein] + NADP+ <=> 3-Oxotetradecanoyl-[acp] + NADPH + H+ (R04566, EC 1.1.1.100). Catalysed by 3-oxoacyl-[acyl-carrier protein] reductase: J4772_15870, J4772_30615.
Step 23: (3R)-3-Hydroxytetradecanoyl-[acyl-carrier protein] <=> trans-Tetradec-2-enoyl-[acp]. (3R)-3-Hydroxytetradecanoyl-[acyl-carrier protein] <=> trans-Tetradec-2-enoyl-[acp] + H2O (R04568, EC 4.2.1.59). Catalysed by 3-hydroxyacyl-[acyl-carrier-protein] dehydratase: fabZ.
Step 24: trans-Tetradec-2-enoyl-[acp] <=> Tetradecanoyl-[acp]. Tetradecanoyl-[acp] + NAD+ <=> trans-Tetradec-2-enoyl-[acp] + NADH + H+ (R04966, EC 1.3.1.9). Catalysed by enoyl-[acyl-carrier protein] reductase I: fabI. Alternatively: Tetradecanoyl-[acp] + NADP+ <=> trans-Tetradec-2-enoyl-[acp] + NADPH + H+ (R04967, EC 1.3.1.10). Catalysed by enoyl-[acyl-carrier protein] reductase I: fabI.
Step 25: Tetradecanoyl-[acp] + Malonyl-[acyl-carrier protein] <=> 3-Oxohexadecanoyl-[acp]. Tetradecanoyl-[acp] + Malonyl-[acyl-carrier protein] <=> 3-Oxohexadecanoyl-[acp] + CO2 + Acyl-carrier protein (R04968, EC 2.3.1.179). Catalysed by 3-oxoacyl-[acyl-carrier-protein] synthase II: fabF.
Step 26: 3-Oxohexadecanoyl-[acp] <=> (3R)-3-Hydroxypalmitoyl-[acyl-carrier protein]. (3R)-3-Hydroxypalmitoyl-[acyl-carrier protein] + NADP+ <=> 3-Oxohexadecanoyl-[acp] + NADPH + H+ (R04543, EC 1.1.1.100). Catalysed by 3-oxoacyl-[acyl-carrier protein] reductase: J4772_15870, J4772_30615.
Step 27: (3R)-3-Hydroxypalmitoyl-[acyl-carrier protein] <=> trans-Hexadec-2-enoyl-[acp]. (3R)-3-Hydroxypalmitoyl-[acyl-carrier protein] <=> trans-Hexadec-2-enoyl-[acp] + H2O (R04544, EC 4.2.1.59). Catalysed by 3-hydroxyacyl-[acyl-carrier-protein] dehydratase: fabZ.
Step 28: trans-Hexadec-2-enoyl-[acp] <=> Hexadecanoyl-[acp]. Hexadecanoyl-[acp] + NAD+ <=> trans-Hexadec-2-enoyl-[acp] + NADH + H+ (R04969, EC 1.3.1.9). Catalysed by enoyl-[acyl-carrier protein] reductase I: fabI. Alternatively: Hexadecanoyl-[acp] + NADP+ <=> trans-Hexadec-2-enoyl-[acp] + NADPH + H+ (R04970, EC 1.3.1.10). Catalysed by enoyl-[acyl-carrier protein] reductase I: fabI.

## Valine/isoleucine biosynthesis, pyruvate => valine / 2-oxobutanoate => isoleucine (module M00019, complete in this genome)
Step 1: Pyruvate <=> (S)-2-Acetolactate. (S)-2-Acetolactate + CO2 <=> 2 Pyruvate (R00226, EC 2.2.1.6). Catalysed by acetolactate synthase I/III small subunit: ilvN (J4772_08310), ilvN (J4772_32925).
Step 2: (S)-2-Acetolactate <=> 3-Hydroxy-3-methyl-2-oxobutanoic acid (R05071, EC 1.1.1.86). Catalysed by ketol-acid reductoisomerase: ilvC (J4772_08305).
Step 3: 3-Hydroxy-3-methyl-2-oxobutanoic acid => (R)-2,3-Dihydroxy-3-methylbutanoate. (R)-2,3-Dihydroxy-3-methylbutanoate + NADP+ <=> 3-Hydroxy-3-methyl-2-oxobutanoic acid + NADPH + H+ (R04440, EC 1.1.1.86). Catalysed by ketol-acid reductoisomerase: ilvC.
  Alternative to steps 2-3: (S)-2-Acetolactate => (R)-2,3-Dihydroxy-3-methylbutanoate. (R)-2,3-Dihydroxy-3-methylbutanoate + NADP+ <=> (S)-2-Acetolactate + NADPH + H+ (R04439, EC 1.1.1.86). Catalysed by ketol-acid reductoisomerase: ilvC.
Step 4: (R)-2,3-Dihydroxy-3-methylbutanoate <=> 3-Methyl-2-oxobutanoic acid. (R)-2,3-Dihydroxy-3-methylbutanoate <=> 3-Methyl-2-oxobutanoic acid + H2O (R04441, EC 4.2.1.9). Catalysed by dihydroxy-acid dehydratase: J4772_05645, ilvD (J4772_12885).
Step 5: 3-Methyl-2-oxobutanoic acid <=> L-Valine. Reaction R01214.
Step 6: New starting compound: 2-Oxobutanoate <=> (S)-2-Aceto-2-hydroxybutanoate. Pyruvate + 2-Oxobutanoate <=> (S)-2-Aceto-2-hydroxybutanoate + CO2 (R08648, EC 2.2.1.6). Catalysed by acetolactate synthase I/III small subunit: ilvN.
Step 7: (S)-2-Aceto-2-hydroxybutanoate <=> (R)-3-Hydroxy-3-methyl-2-oxopentanoate (R05069, EC 1.1.1.86). Catalysed by ketol-acid reductoisomerase: ilvC.
Step 8: (R)-3-Hydroxy-3-methyl-2-oxopentanoate => (R)-2,3-Dihydroxy-3-methylpentanoate. (R)-2,3-Dihydroxy-3-methylpentanoate + NADP+ <=> (R)-3-Hydroxy-3-methyl-2-oxopentanoate + NADPH + H+ (R05068, EC 1.1.1.86). Catalysed by ketol-acid reductoisomerase: ilvC.
Step 9: (R)-2,3-Dihydroxy-3-methylpentanoate <=> (S)-3-Methyl-2-oxopentanoic acid. (R)-2,3-Dihydroxy-3-methylpentanoate <=> (S)-3-Methyl-2-oxopentanoic acid + H2O (R05070, EC 4.2.1.9). Catalysed by dihydroxy-acid dehydratase: J4772_05645, ilvD.
Step 10: (S)-3-Methyl-2-oxopentanoic acid <=> L-Isoleucine. Reaction R02199.

## Glycolysis (Embden-Meyerhof pathway), glucose => pyruvate (module M00001, complete in this genome)
Step 1: alpha-D-Glucose <=> alpha-D-Glucose 6-phosphate. ATP + alpha-D-Glucose <=> ADP + alpha-D-Glucose 6-phosphate (R01786, EC 2.7.1.2). Catalysed by glucokinase: J4772_05275, J4772_07015, J4772_28900.
Step 2: alpha-D-Glucose 6-phosphate <=> D-Fructose 6-phosphate (R13199, EC 5.3.1.9). Catalysed by glucose-6-phosphate isomerase: J4772_09035.
Step 3: D-Fructose 6-phosphate <=> D-Fructose 1,6-bisphosphate. ATP + D-Fructose 6-phosphate <=> ADP + D-Fructose 1,6-bisphosphate (R00756, EC 2.7.1.11). Catalysed by 6-phosphofructokinase 1: pfkA (J4772_06225).
Step 4: D-Fructose 1,6-bisphosphate <=> Glycerone phosphate + D-Glyceraldehyde 3-phosphate (R01068, EC 4.1.2.13). Catalysed by fructose-bisphosphate aldolase, class II: fba (J4772_03070).
Step 5: Glycerone phosphate <=> D-Glyceraldehyde 3-phosphate. D-Glyceraldehyde 3-phosphate <=> Glycerone phosphate (R01015, EC 5.3.1.1). Catalysed by triosephosphate isomerase (TIM): J4772_32080.
Step 6: D-Glyceraldehyde 3-phosphate <=> 3-Phospho-D-glyceroyl phosphate. D-Glyceraldehyde 3-phosphate + Orthophosphate + NAD+ <=> 3-Phospho-D-glyceroyl phosphate + NADH + H+ (R01061, EC 1.2.1.12). Catalysed by glyceraldehyde 3-phosphate dehydrogenase (phosphorylating): gap (J4772_32090).
Step 7: 3-Phospho-D-glyceroyl phosphate <=> 3-Phospho-D-glycerate. Reaction R01512.
Step 8: 3-Phospho-D-glycerate <=> 2-Phospho-D-glycerate. 2-Phospho-D-glycerate <=> 3-Phospho-D-glycerate (R01518, EC 5.4.2.12). Catalysed by 2,3-bisphosphoglycerate-independent phosphoglycerate mutase: apgM (J4772_05250).
Step 9: 2-Phospho-D-glycerate <=> Phosphoenolpyruvate. 2-Phospho-D-glycerate <=> Phosphoenolpyruvate + H2O (R00658, EC 4.2.1.11). Catalysed by enolase 1/2/3: eno (J4772_24965), eno (J4772_32070).
Step 10: Phosphoenolpyruvate <=> Pyruvate. ATP + Pyruvate <=> ADP + Phosphoenolpyruvate (R00200, EC 2.7.1.40). Catalysed by pyruvate kinase: pyk (J4772_19675).

## Methionine salvage pathway (module M00034, complete in this genome)
Step 1: L-Methionine <=> S-Adenosyl-L-methionine. Reaction R00177.
Step 2: S-Adenosyl-L-methionine <=> S-Adenosylmethioninamine. S-Adenosyl-L-methionine + H+ <=> S-Adenosylmethioninamine + CO2 (R00178, EC 4.1.1.50). Catalysed by S-adenosylmethionine decarboxylase: J4772_06755.
Step 3: S-Adenosylmethioninamine <=> 5'-Methylthioadenosine. S-Adenosylmethioninamine + Putrescine <=> 5'-Methylthioadenosine + Spermidine (R01920, EC 2.5.1.16). Catalysed by spermidine synthase: speE (J4772_02965), speE (J4772_30555).
Step 4: 5'-Methylthioadenosine <=> 5-Methylthio-D-ribose. 5'-Methylthioadenosine + H2O <=> Adenine + 5-Methylthio-D-ribose (R01401, EC 3.2.2.9). Catalysed by adenosylhomocysteine nucleosidase: J4772_17260.
Step 5: 5-Methylthio-D-ribose <=> S-Methyl-5-thio-D-ribose 1-phosphate. Reaction R04143.
  Alternative to steps 4-5: 5'-Methylthioadenosine <=> S-Methyl-5-thio-D-ribose 1-phosphate. 5'-Methylthioadenosine + Orthophosphate <=> Adenine + S-Methyl-5-thio-D-ribose 1-phosphate (R01402, EC 2.4.2.28). Catalysed by purine-nucleoside/S-methyl-5'-thioadenosine phosphorylase / adenosine deaminase: pgeF (J4772_17645).
Step 6: S-Methyl-5-thio-D-ribose 1-phosphate <=> S-Methyl-5-thio-D-ribulose 1-phosphate (R04420, EC 5.3.1.23). Catalysed by methylthioribose-1-phosphate isomerase: mtnA (J4772_07140).
Step 7: S-Methyl-5-thio-D-ribulose 1-phosphate <=> 2,3-Diketo-5-methylthiopentyl-1-phosphate. S-Methyl-5-thio-D-ribulose 1-phosphate <=> 2,3-Diketo-5-methylthiopentyl-1-phosphate + H2O (R07392, EC 4.2.1.109). Catalysed by methylthioribulose-1-phosphate dehydratase: mtnB (J4772_11195).
Step 8: 2,3-Diketo-5-methylthiopentyl-1-phosphate <=> 2-Hydroxy-3-keto-5-methylthiopentenyl-1-phosphate. Reaction R07393.
Step 9: 2-Hydroxy-3-keto-5-methylthiopentenyl-1-phosphate <=> 1,2-Dihydroxy-5-(methylthio)pent-1-en-3-one. Reaction R07394.
Step 10: 1,2-Dihydroxy-5-(methylthio)pent-1-en-3-one <=> 4-Methylthio-2-oxobutanoic acid. 1,2-Dihydroxy-5-(methylthio)pent-1-en-3-one + Oxygen <=> 4-Methylthio-2-oxobutanoic acid + Formate (R07364, EC 1.13.11.54). Catalysed by 1,2-dihydroxy-3-keto-5-methylthiopentene dioxygenase: J4772_12170.
Step 11: 4-Methylthio-2-oxobutanoic acid => L-Methionine. Reaction R07396 or R12507.

## Citrate cycle, first carbon oxidation, oxaloacetate => 2-oxoglutarate (module M00010, complete in this genome)
Step 1: Oxaloacetate + Acetyl-CoA <=> Citrate. Citrate + CoA <=> Acetyl-CoA + H2O + Oxaloacetate (R00351, EC 2.3.3.5). Catalysed by 2-methylcitrate synthase: citZ (J4772_19650).
Step 2: Citrate <=> Isocitrate. Citrate <=> cis-Aconitate + H2O (R01325, EC 4.2.1.3). Catalysed by aconitate hydratase A / 2-methylisocitrate dehydratase: acnA (J4772_27335). Then: Isocitrate <=> cis-Aconitate + H2O (R01900, EC 4.2.1.3). Catalysed by aconitate hydratase A / 2-methylisocitrate dehydratase: acnA. Alternatively: Citrate <=> Isocitrate (R01324, EC 4.2.1.3). Catalysed by aconitate hydratase A / 2-methylisocitrate dehydratase: acnA.
Step 3: Isocitrate <=> 2-Oxoglutarate. Isocitrate + NADP+ <=> Oxalosuccinate + NADPH + H+ (R01899, EC 1.1.1.42). Catalysed by isocitrate dehydrogenase: icd (J4772_19645). Then: Oxalosuccinate <=> 2-Oxoglutarate + CO2 (R00268, EC 1.1.1.42). Catalysed by isocitrate dehydrogenase: icd. Alternatively: Isocitrate + NADP+ <=> 2-Oxoglutarate + CO2 + NADPH + H+ (R00267, EC 1.1.1.42). Catalysed by isocitrate dehydrogenase: icd.

## Heme biosynthesis, plants and bacteria, glutamate => heme (module M00121, complete in this genome)
Step 1: L-Glutamate <=> L-Glutamyl-tRNA(Glu). tRNA(Glu) + L-Glutamate + ATP <=> L-Glutamyl-tRNA(Glu) + Diphosphate + AMP (R05578, EC 6.1.1.17). Catalysed by glutamyl-tRNA synthetase: gluQ (J4772_04820).
Step 2: L-Glutamyl-tRNA(Glu) <=> (S)-4-Amino-5-oxopentanoate. Reaction R04109.
Step 3: (S)-4-Amino-5-oxopentanoate <=> 5-Aminolevulinate. 5-Aminolevulinate <=> (S)-4-Amino-5-oxopentanoate (R02272, EC 5.4.3.8). Catalysed by glutamate-1-semialdehyde 2,1-aminomutase: J4772_05625, J4772_25880.
Step 4: 5-Aminolevulinate <=> Porphobilinogen. 2 5-Aminolevulinate <=> Porphobilinogen + 2 H2O (R00036, EC 4.2.1.24). Catalysed by porphobilinogen synthase: hemB (J4772_06725).
Step 5: Porphobilinogen <=> Hydroxymethylbilane. 4 Porphobilinogen + H2O <=> Hydroxymethylbilane + 4 Ammonia (R00084, EC 2.5.1.61). Catalysed by hydroxymethylbilane synthase: hemC (J4772_06735).
Step 6: Hydroxymethylbilane <=> Uroporphyrinogen III. Hydroxymethylbilane <=> Uroporphyrinogen III + H2O (R03165, EC 4.2.1.75). Catalysed by uroporphyrinogen III methyltransferase / synthase: cobA (J4772_06730).
Step 7: Uroporphyrinogen III <=> Coproporphyrinogen III. Uroporphyrinogen III <=> Coproporphyrinogen III + 4 CO2 (R03197, EC 4.1.1.37). Catalysed by uroporphyrinogen decarboxylase: hemE (J4772_18655).
Step 8: Coproporphyrinogen III <=> Protoporphyrinogen IX. Reaction R03220 or R06895.
Step 9: Protoporphyrinogen IX <=> Protoporphyrin. Protoporphyrinogen IX + 3 Oxygen <=> Protoporphyrin + 3 Hydrogen peroxide (R03222, EC 1.3.3.4). Catalysed by protoporphyrinogen/coproporphyrinogen III oxidase: hemG (J4772_12030), hemG (J4772_18645).
Step 10: Protoporphyrin <=> Heme. Reaction R00310.

## Lysine biosynthesis, DAP aminotransferase pathway, aspartate => lysine (module M00527, complete in this genome)
Step 1: L-Aspartate <=> 4-Phospho-L-aspartate. ATP + L-Aspartate <=> ADP + 4-Phospho-L-aspartate (R00480, EC 2.7.2.4). Catalysed by aspartate kinase: dapG (J4772_16330).
Step 2: 4-Phospho-L-aspartate <=> L-Aspartate 4-semialdehyde. L-Aspartate 4-semialdehyde + Orthophosphate + NADP+ <=> 4-Phospho-L-aspartate + NADPH + H+ (R02291, EC 1.2.1.11). Catalysed by aspartate-semialdehyde dehydrogenase: asd (J4772_14660).
Step 3: L-Aspartate 4-semialdehyde <=> (2S,4S)-4-Hydroxy-2,3,4,5-tetrahydrodipicolinate. Reaction R10147.
Step 4: (2S,4S)-4-Hydroxy-2,3,4,5-tetrahydrodipicolinate <=> 2,3,4,5-Tetrahydrodipicolinate. 2,3,4,5-Tetrahydrodipicolinate + NAD+ + H2O <=> (2S,4S)-4-Hydroxy-2,3,4,5-tetrahydrodipicolinate + NADH + H+ (R04198, EC 1.17.1.8). Catalysed by 4-hydroxy-tetrahydrodipicolinate reductase: J4772_11085. Alternatively: 2,3,4,5-Tetrahydrodipicolinate + NADP+ + H2O <=> (2S,4S)-4-Hydroxy-2,3,4,5-tetrahydrodipicolinate + NADPH + H+ (R04199, EC 1.17.1.8). Catalysed by 4-hydroxy-tetrahydrodipicolinate reductase: J4772_11085.
Step 5: 2,3,4,5-Tetrahydrodipicolinate <=> LL-2,6-Diaminoheptanedioate. Reaction R07613.
Step 6: LL-2,6-Diaminoheptanedioate <=> meso-2,6-Diaminoheptanedioate (R02735, EC 5.1.1.7). Catalysed by diaminopimelate epimerase: J4772_17105.
Step 7: meso-2,6-Diaminoheptanedioate <=> L-Lysine. meso-2,6-Diaminoheptanedioate <=> L-Lysine + CO2 (R00451, EC 4.1.1.20). Catalysed by diaminopimelate decarboxylase: lysA (J4772_10565).

## Shikimate pathway, phosphoenolpyruvate + erythrose-4P => chorismate (module M00022, complete in this genome)
Step 1: Phosphoenolpyruvate + D-Erythrose 4-phosphate <=> 2-Dehydro-3-deoxy-D-arabino-heptonate 7-phosphate. Phosphoenolpyruvate + D-Erythrose 4-phosphate + H2O <=> 2-Dehydro-3-deoxy-D-arabino-heptonate 7-phosphate + Orthophosphate (R01826, EC 2.5.1.54). Catalysed by 3-deoxy-7-phosphoheptulonate synthase: aroF (J4772_07830).
Step 2: 2-Dehydro-3-deoxy-D-arabino-heptonate 7-phosphate <=> 3-Dehydroquinate. 2-Dehydro-3-deoxy-D-arabino-heptonate 7-phosphate <=> 3-Dehydroquinate + Orthophosphate (R03083, EC 4.2.3.4). Catalysed by 3-dehydroquinate synthase: aroB (J4772_10935).
Step 3: 3-Dehydroquinate <=> 3-Dehydroshikimate. 3-Dehydroquinate <=> 3-Dehydroshikimate + H2O (R03084, EC 4.2.1.10). Catalysed by 3-dehydroquinate dehydratase II: aroQ (J4772_10165).
Step 4: 3-Dehydroshikimate <=> Shikimate. Shikimate + NADP+ <=> 3-Dehydroshikimate + NADPH + H+ (R02413, EC 1.1.1.25). Catalysed by shikimate dehydrogenase: aroE (J4772_18275).
Step 5: Shikimate <=> Shikimate 3-phosphate. Reaction R02412.
Step 6: Shikimate 3-phosphate <=> 5-O-(1-Carboxyvinyl)-3-phosphoshikimate. Phosphoenolpyruvate + Shikimate 3-phosphate <=> Orthophosphate + 5-O-(1-Carboxyvinyl)-3-phosphoshikimate (R03460, EC 2.5.1.19). Catalysed by 3-phosphoshikimate 1-carboxyvinyltransferase: aroA (J4772_17305).
Step 7: 5-O-(1-Carboxyvinyl)-3-phosphoshikimate <=> Chorismate. 5-O-(1-Carboxyvinyl)-3-phosphoshikimate <=> Chorismate + Orthophosphate (R01714, EC 4.2.3.5). Catalysed by chorismate synthase: aroC (J4772_00275), aroC (J4772_10930).

## Ornithine biosynthesis, glutamate => ornithine (module M00028, complete in this genome)
Step 1: L-Glutamate <=> N-Acetyl-L-glutamate. Acetyl-CoA + L-Glutamate <=> CoA + N-Acetyl-L-glutamate (R00259, EC 2.3.1.1). Catalysed by glutamate N-acetyltransferase / amino-acid N-acetyltransferase: argJ (J4772_33080).
Step 2: N-Acetyl-L-glutamate <=> N-Acetyl-L-glutamate 5-phosphate. ATP + N-Acetyl-L-glutamate <=> ADP + N-Acetyl-L-glutamate 5-phosphate (R02649, EC 2.7.2.8). Catalysed by acetylglutamate kinase: argB (J4772_33075).
Step 3: N-Acetyl-L-glutamate 5-phosphate <=> N-Acetyl-L-glutamate 5-semialdehyde. N-Acetyl-L-glutamate 5-semialdehyde + Orthophosphate + NADP+ <=> N-Acetyl-L-glutamate 5-phosphate + NADPH + H+ (R03443, EC 1.2.1.38). Catalysed by N-acetyl-gamma-glutamyl-phosphate reductase: argC (J4772_23055).
Step 4: N-Acetyl-L-glutamate 5-semialdehyde <=> N-Acetylornithine. N-Acetylornithine + 2-Oxoglutarate <=> N-Acetyl-L-glutamate 5-semialdehyde + L-Glutamate (R02283, EC 2.6.1.11). Catalysed by acetylornithine/N-succinyldiaminopimelate aminotransferase: J4772_33070.
Step 5: N-Acetylornithine <=> L-Ornithine. N-Acetylornithine + H2O <=> Acetate + L-Ornithine (R00669, EC 3.5.1.16). Catalysed by acetylornithine deacetylase: J4772_21265. Alternatively: N-Acetylornithine + L-Glutamate <=> L-Ornithine + N-Acetyl-L-glutamate (R02282, EC 2.3.1.35). Catalysed by glutamate N-acetyltransferase / amino-acid N-acetyltransferase: argJ.

## Histidine biosynthesis, PRPP => histidine (module M00026, complete in this genome)
Step 1: 5-Phospho-alpha-D-ribose 1-diphosphate <=> 1-(5-Phospho-D-ribosyl)-ATP. Reaction R01071.
Step 2: 1-(5-Phospho-D-ribosyl)-ATP <=> Phosphoribosyl-AMP. Reaction R04035.
Step 3: Phosphoribosyl-AMP <=> 5-(5-Phospho-D-ribosylaminoformimino)-1-(5-phosphoribosyl)-imidazole-4-carboxamide. Reaction R04037.
Step 4: 5-(5-Phospho-D-ribosylaminoformimino)-1-(5-phosphoribosyl)-imidazole-4-carboxamide <=> N-(5'-Phospho-D-1'-ribulosylformimino)-5-amino-1-(5''-phospho-D-ribosyl)-4-imidazolecarboxamide (R04640, EC 5.3.1.16). Catalysed by phosphoribosylformimino-5-aminoimidazole carboxamide ribotide isomerase: hisA (J4772_32190).
Step 5: N-(5'-Phospho-D-1'-ribulosylformimino)-5-amino-1-(5''-phospho-D-ribosyl)-4-imidazolecarboxamide <=> D-erythro-1-(Imidazol-4-yl)glycerol 3-phosphate. N-(5'-Phospho-D-1'-ribulosylformimino)-5-amino-1-(5''-phospho-D-ribosyl)-4-imidazolecarboxamide + L-Glutamine <=> D-erythro-1-(Imidazol-4-yl)glycerol 3-phosphate + 1-(5'-Phosphoribosyl)-5-amino-4-imidazolecarboxamide + L-Glutamate (R04558, EC 4.3.2.10). Catalysed by imidazole glycerol-phosphate synthase subunit HisF: hisF (J4772_32185); imidazole glycerol-phosphate synthase subunit HisH: hisH (J4772_32195).
Step 6: D-erythro-1-(Imidazol-4-yl)glycerol 3-phosphate <=> 3-(Imidazol-4-yl)-2-oxopropyl phosphate. D-erythro-1-(Imidazol-4-yl)glycerol 3-phosphate <=> 3-(Imidazol-4-yl)-2-oxopropyl phosphate + H2O (R03457, EC 4.2.1.19). Catalysed by imidazoleglycerol-phosphate dehydratase: hisB (J4772_32200).
Step 7: 3-(Imidazol-4-yl)-2-oxopropyl phosphate <=> L-Histidinol phosphate. Reaction R03243.
Step 8: L-Histidinol phosphate <=> L-Histidinol. Reaction R03013.
Step 9: L-Histidinol <=> L-Histidinal. L-Histidinol + NAD+ <=> L-Histidinal + NADH + H+ (R03012, EC 1.1.1.23). Catalysed by histidinol dehydrogenase: hisD (J4772_32205).
Step 10: L-Histidinal <=> L-Histidine. L-Histidinal + H2O + NAD+ <=> L-Histidine + NADH + H+ (R01163, EC 1.1.1.23). Catalysed by histidinol dehydrogenase: hisD.

## Citrate cycle, second carbon oxidation, 2-oxoglutarate => oxaloacetate (module M00011, complete in this genome)
Step 1: 2-Oxoglutarate + Enzyme N6-(lipoyl)lysine => [Dihydrolipoyllysine-residue succinyltransferase] S-succinyldihydrolipoyllysine. Reaction R00621 then R03316 or R01700.
Step 2: [Dihydrolipoyllysine-residue succinyltransferase] S-succinyldihydrolipoyllysine => Succinyl-CoA + Enzyme N6-(dihydrolipoyl)lysine. Succinyl-CoA + Enzyme N6-(dihydrolipoyl)lysine <=> CoA + [Dihydrolipoyllysine-residue succinyltransferase] S-succinyldihydrolipoyllysine (R02570, EC 2.3.1.61). Catalysed by 2-oxoglutarate dehydrogenase E2 component (dihydrolipoamide succinyltransferase): odhB (J4772_04030).
Step 3: Enzyme N6-(dihydrolipoyl)lysine <=> Enzyme N6-(lipoyl)lysine. Enzyme N6-(dihydrolipoyl)lysine + NAD+ <=> Enzyme N6-(lipoyl)lysine + NADH + H+ (R07618, EC 1.8.1.4). Catalysed by dihydrolipoyl dehydrogenase: lpdA (J4772_10350), lpdA (J4772_12305).
Step 4: Succinyl-CoA <=> Succinate. ATP + Succinate + CoA <=> ADP + Orthophosphate + Succinyl-CoA (R00405, EC 6.2.1.5). Catalysed by succinyl-CoA synthetase alpha subunit: sucD (J4772_16680); succinyl-CoA synthetase beta subunit: sucC (J4772_16685).
Step 5: Succinate <=> Fumarate. Quinone + Succinate <=> Hydroquinone + Fumarate (R02164, EC 1.3.5.1). Catalysed by succinate dehydrogenase flavoprotein subunit: sdhA (J4772_20060); succinate dehydrogenase iron-sulfur subunit: sdhB (J4772_20055).
Step 6: Fumarate <=> (S)-Malate. (S)-Malate <=> Fumarate + H2O (R01082, EC 4.2.1.2). Catalysed by fumarate hydratase, class II: fumC (J4772_13975).
Step 7: (S)-Malate <=> Oxaloacetate. (S)-Malate + NAD+ <=> Oxaloacetate + NADH + H+ (R00342, EC 1.1.1.37). Catalysed by malate dehydrogenase: mdh (J4772_19640).

## NAD biosynthesis, aspartate => quinolinate => NAD (module M00115, complete in this genome)
Step 1: L-Aspartate <=> Iminoaspartate. L-Aspartate + Oxygen <=> Iminoaspartate + Hydrogen peroxide (R00481, EC 1.4.3.16). Catalysed by L-aspartate oxidase: nadB (J4772_00750).
Step 2: Iminoaspartate <=> Quinolinate. Quinolinate + 2 H2O + Orthophosphate <=> Iminoaspartate + Glycerone phosphate (R04292, EC 2.5.1.72). Catalysed by quinolinate synthase: nadA (J4772_00745).
Step 3: Quinolinate <=> Nicotinate D-ribonucleotide. Nicotinate D-ribonucleotide + Diphosphate + CO2 <=> Quinolinate + 5-Phospho-alpha-D-ribose 1-diphosphate (R03348, EC 2.4.2.19). Catalysed by nicotinate-nucleotide pyrophosphorylase (carboxylating): nadC (J4772_00755).
Step 4: Nicotinate D-ribonucleotide <=> Deamino-NAD+. ATP + Nicotinate D-ribonucleotide <=> Diphosphate + Deamino-NAD+ (R03005, EC 2.7.7.18). Catalysed by nicotinate-nucleotide adenylyltransferase: nadD (J4772_18265).
Step 5: Deamino-NAD+ <=> NAD+. ATP + Deamino-NAD+ + Ammonia <=> AMP + Diphosphate + NAD+ (R00189, EC 6.3.1.5). Catalysed by NAD+ synthase: nadE (J4772_27195).

## Pyrimidine deoxyribonucleotide biosynthesis, UDP => dTTP (module M00938, complete in this genome)
Step 1: UDP <=> dUDP. dUDP + Thioredoxin disulfide + H2O <=> Thioredoxin + UDP (R02018, EC 1.17.4.1). Catalysed by ribonucleoside-diphosphate reductase beta chain: nrdF (J4772_07155), nrdF (J4772_12685).
Step 2: dUDP <=> dUTP. ATP + dUDP <=> ADP + dUTP (R02331, EC 2.7.4.6). Catalysed by nucleoside-diphosphate kinase: ndk (J4772_10915).
Step 3: dUTP <=> dUMP. dUTP + H2O <=> dUMP + Diphosphate (R02100, EC 3.6.1.23). Catalysed by dUTP diphosphatase: dut (J4772_16345).
Step 4: dUMP <=> dTMP. dUMP + 5,10-Methylenetetrahydrofolate <=> Dihydrofolate + dTMP (R02101, EC 2.1.1.45). Catalysed by thymidylate synthase: thyA (J4772_12325).
Step 5: dTMP <=> dTDP. Reaction R02094.
Step 6: dTDP <=> dTTP. ATP + dTDP <=> ADP + dTTP (R02093, EC 2.7.4.6). Catalysed by nucleoside-diphosphate kinase: ndk.

## UDP-MurNAc biosynthesis, Fru-6P => UDP-MurNAc (module M00995, complete in this genome)
Step 1: D-Fructose 6-phosphate <=> D-Glucosamine 6-phosphate. L-Glutamine + D-Fructose 6-phosphate <=> L-Glutamate + D-Glucosamine 6-phosphate (R00768, EC 2.6.1.16). Catalysed by glutamine---fructose-6-phosphate transaminase (isomerizing): glmS (J4772_03415).
Step 2: D-Glucosamine 6-phosphate <=> alpha-D-Glucosamine 1-phosphate. Reaction R02060.
Step 3: alpha-D-Glucosamine 1-phosphate <=> N-Acetyl-alpha-D-glucosamine 1-phosphate. Acetyl-CoA + alpha-D-Glucosamine 1-phosphate <=> CoA + N-Acetyl-alpha-D-glucosamine 1-phosphate (R05332, EC 2.3.1.157). Catalysed by bifunctional UDP-N-acetylglucosamine pyrophosphorylase / glucosamine-1-phosphate N-acetyltransferase: glmU (J4772_00525).
Step 4: N-Acetyl-alpha-D-glucosamine 1-phosphate <=> UDP-N-acetyl-alpha-D-glucosamine. UTP + N-Acetyl-alpha-D-glucosamine 1-phosphate <=> Diphosphate + UDP-N-acetyl-alpha-D-glucosamine (R00416, EC 2.7.7.23). Catalysed by bifunctional UDP-N-acetylglucosamine pyrophosphorylase / glucosamine-1-phosphate N-acetyltransferase: glmU.
Step 5: UDP-N-acetyl-alpha-D-glucosamine <=> UDP-N-acetyl-3-(1-carboxyvinyl)-D-glucosamine. Reaction R00660.
Step 6: UDP-N-acetyl-3-(1-carboxyvinyl)-D-glucosamine <=> UDP-N-acetylmuramate. UDP-N-acetylmuramate + NAD+ <=> UDP-N-acetyl-3-(1-carboxyvinyl)-D-glucosamine + NADH + H+ (R03191, EC 1.3.1.98). Catalysed by UDP-N-acetylmuramate dehydrogenase: murB (J4772_17695). Alternatively: UDP-N-acetylmuramate + NADP+ <=> UDP-N-acetyl-3-(1-carboxyvinyl)-D-glucosamine + NADPH + H+ (R03192, EC 1.3.1.98). Catalysed by UDP-N-acetylmuramate dehydrogenase: murB.

## Lipoic acid biosynthesis, plants and bacteria, octanoyl-ACP => dihydrolipoyl-E2/H (module M00881, complete in this genome)
Step 1: Octanoyl-[acp] <=> [Lipoyl-carrier protein E2]-N6-octanoyl-L-lysine. Octanoyl-[acp] + Lipoyl-carrier protein E2 <=> [Lipoyl-carrier protein E2]-N6-octanoyl-L-lysine + Acyl-carrier protein (R12427, EC 2.3.1.181). Catalysed by lipoyl(octanoyl) transferase: lipB (J4772_10370).
